One subsystem of Bl_obeum_A2162 (cumbof/muODE), a genome-scale metabolic model of an organism or community that the file does not name: 7 reactions and 5 genes.

1. pyruvate:NAD+ 2-oxidoreductase (CoA-acetylating), EC 1.8.1.4
   Pyruvate + NAD + CoA → CO2 + NADH + Acetyl-CoA  (cytosol)
   Genes: NZ_DS483518_1_228 and NZ_DS483518_1_229

2. glycine synthase, EC 1.4.4.2
   NAD + Glycine + Tetrahydrofolate → CO2 + NADH + NH3 + 5-10-Methylenetetrahydrofolate  (cytosol)
   Genes: NZ_DS483517_1_309

3. Dihydrolipoamide:NAD+ oxidoreductase, EC 1.8.1.4
   NAD + Dihydrolipoamide ⇌ H+ + NADH + Lipoamide  (cytosol)
   Genes: NZ_DS483516_1_135 or NZ_DS483518_1_231

4. 2-oxoadipate dehydrogenase complex, EC 1.8.1.4
   H+ + NAD + CoA + 2-Oxoadipate → CO2 + NADH + Glutaryl-CoA  (cytosol)
   Genes: NZ_DS483516_1_135 or NZ_DS483518_1_231

5. dihydrolipoylprotein:NAD+ oxidoreductase, EC 1.8.1.4
   NAD + Dihydrolipolprotein ⇌ H+ + NADH + Lipoylprotein  (cytosol)
   Genes: NZ_DS483516_1_135 or NZ_DS483518_1_231

6. 2-Oxoglutarate dehydrogenase complex, EC 1.8.1.4
   NAD + CoA + 2-Oxoglutarate → CO2 + NADH + Succinyl-CoA  (cytosol)
   Genes: NZ_DS483516_1_135 or NZ_DS483518_1_231

7. enzyme N6-(dihydrolipoyl)lysine:NAD+ oxidoreductase, EC 1.8.1.4
   NAD + Dihydrolipoamide-E ⇌ H+ + NADH + Enzyme N6-(lipoyl)lysine  (cytosol)
   Genes: NZ_DS483516_1_135 or NZ_DS483518_1_231

Subsystem: 2-oxoglutarate decarboxylation to succinyl-CoA